Folate biosynthesis in Mycoplasma leachii (strain 99/014/6)
Subsystem of Path2Models BMID000000142289, a genome-scale metabolic model of Mycoplasma leachii (strain 99/014/6). It holds 3 reactions and 1 gene.
The model assigns no subsystems; reactions are grouped by the KEGG pathway of their KEGG reaction, so a group may be only a fragment of its pathway. Arrows are two-way because the pipeline did not curate directions.

1. 7,8-dihydropteroate:L-glutamate ligase (ADP-forming) (MNXR32670_i), EC 6.3.2.12, 6.3.2.17
   H(+) + dihydrofolate(2-) + ADP + phosphate <=> ATP + L-glutamate + 7,8-dihydropteroate  (intracellular)
   Genes: MLEA_007720

2. Tetrahydrofolyl-[Glu](n):L-glutamate gamma-ligase (ADP-forming) (MNXR36005_i), EC 6.3.2.17
   Tetrahydrofolyl-[Glu](n) + ATP + L-glutamate <=> Tetrahydrofolyl-[Glu](n) + ADP + phosphate  (intracellular)
   Genes: MLEA_007720

3. Tetrahydrofolate:L-glutamate gamma-ligase (ADP-forming) (MNXR55940_i), EC 6.3.2.17
   ATP + (6S)-5,6,7,8-tetrahydrofolate + L-glutamate <=> a tetrahydrofolate-glutamate + ADP + phosphate  (intracellular)
   Genes: MLEA_007720